One subsystem of Skeletal Muscle ['T3(81374)'] (ACabbia/tissueModels-distance), a genome-scale metabolic model of an organism or community that the file does not name: 6 reactions and 10 genes.
The model file names no subsystems; reactions are grouped by the subsystem or pathway that their identifiers have in BiGG, VMH, KEGG or MetaCyc, so a group may be only a fragment of its pathway.

1. glutathione peroxidase
   2 glutathionate(1-) + hydrogen peroxide → glutathione disulfide(2-) + 2 water  (cytoplasm)
   Genes: HGNC:4553 or HGNC:4554 or HGNC:4556 or HGNC:9352 or HGNC:9353

2. glutathione peroxidase (e), EC 1.11.1.9
   2 glutathionate(1-) + hydrogen peroxide → glutathione disulfide(2-) + 2 water  (extracellular space)
   Genes: HGNC:4553 or HGNC:4554 or HGNC:4555 or HGNC:4558 or HGNC:4559

3. (5-L-Glutamyl)-L-amino-acid 5-glutamyltransferase (cyclizing) Glutathione metabolism EC:2.3.2.4
   L-gamma-glutamyl-L-cysteinate(1-) → 5-oxoprolinate + L-cysteine  (cytoplasm)
   Genes: HGNC:21705

4. gamma-glutamylcyclotransferase
   L-gamma-glutamyl-L-alanine [extracellular space] → 5-oxoprolinate [cytoplasm] + L-alanine [cytoplasm]
   Genes: HGNC:21705

5. Glutathione transport into mitochondria
   ATP(4-) [cytoplasm] + glutathionate(1-) [cytoplasm] + water [cytoplasm] → ADP(3-) [cytoplasm] + glutathionate(1-) [mitochondrion] + proton [cytoplasm] + hydrogenphosphate [cytoplasm]

6. glutathione peroxidase, mitochondria, EC 1.11.1.9
   2 glutathionate(1-) + hydrogen peroxide → glutathione disulfide(2-) + 2 water  (mitochondrion)
   Genes: HGNC:4553 or HGNC:4556 or HGNC:9354

Genes: HGNC:4553, HGNC:4554, HGNC:4556, HGNC:9352, HGNC:9353, HGNC:4555, HGNC:4558, HGNC:4559, HGNC:9354, HGNC:21705

Subsystem: Glutathione metabolism